One subsystem of iCR744 (opencobra/m_model_collection), a genome-scale metabolic model of an organism or community that the file does not name: 6 reactions and 7 genes.
The model file names no subsystems; reactions are grouped by the subsystem or pathway that their identifiers have in BiGG, VMH, KEGG or MetaCyc, so a group may be only a fragment of its pathway.

- etoh + nad <=> h + nadh + acald in the cytoplasm. alcohol dehydrogenase (ethanol: NAD) (EC 1.1.1.1, 1.1.1.71), encoded by Rfer_2865.
- nad + coa + acald => accoa + h + nadh in the cytoplasm. acetaldehyde dehydrogenase (acetylating), encoded by Rfer_0455.
- accoa + h2o => ac + h + coa in the cytoplasm. acetyl-CoA hydrolase (EC 3.1.2.1), encoded by Rfer_0716.
- ac + atp <=> actp + adp in the cytoplasm. acetate kinase (EC 2.7.2.1, 2.7.2.15), encoded by Rfer_2975.
- accoa + pi <=> actp + coa in the cytoplasm. phosphotransacetylase (EC 2.3.1.8), encoded by Rfer_0262.
- ac + atp + coa => ppi + accoa + amp in the cytoplasm. acetyl-CoA synthetase (EC 6.2.1.1), encoded by Rfer_2581 or Rfer_3963.

Genes: Rfer_0455, Rfer_2865, Rfer_2975, Rfer_0716, Rfer_2581, Rfer_3963, Rfer_0262

Subsystem: Pyruvate metabolism